Ubiquinone and other terpenoid-quinone biosynthesis in Brachyspira pilosicoli B2904
Subsystem of AGORA2 Brachyspira pilosicoli B2904, a genome-scale metabolic model of Brachyspira pilosicoli B2904, version 2.01. It holds 5 reactions and 1 gene.

reaction | equation | compartment | EC | gene rule | PMID
2-Octaprenylphenol hydroxylase | 2-Octaprenylphenol + 0.5 O2 → 2-Octaprenyl-6-hydroxyphenol | cytosol | - | 1133568.3.peg.1491 | -
S-adenosylmethione:2-demthylmenaquinone methyltransferase (menaquinone 7), reversed | S-Adenosyl-L-homocysteine + H+ + Menaquinone 7 → 2-Demethylmenaquinone 7 + S-Adenosyl-L-methionine | cytosol | 2.1.1.163 | - | -
1,4-dihydroxy-2-naphthoate polyprenyltransferase | 2-Demethylmenaquinone 7 + CO2 + NADH + Diphosphate → 1,4-Dihydroxy-2-naphthoate + all-trans-Heptaprenyl diphosphate + NAD+ | cytosol | 2.5.1.74 | - | -
1,4-dihydroxy-2-naphthoate octaprenyltransferase | 1,4-Dihydroxy-2-naphthoate + H+ + all-trans-Octaprenyl diphosphate → 2-Demethylmenaquinol 8 + CO2 + Diphosphate | cytosol | 2.5.1.74 | - | -
S-adenosylmethione:2-demthylmenaquinone methyltransferase (menaquinone 8) | 2-Demethylmenaquinone 8 + S-Adenosyl-L-methionine ⇌ S-Adenosyl-L-homocysteine + H+ + Menaquinone 8 | cytosol | - | - | -